Biotin metabolism in Pseudomonas fragi F1794
Subsystem of AGORA2 Pseudomonas fragi F1794, a genome-scale metabolic model of Pseudomonas fragi F1794, version 2.01. It holds 5 reactions and 7 genes.
Reactions are grouped by the subsystem they have in other AGORA2 strains.

reaction | equation | compartment | EC | gene rule | PMID
8-amino-7-oxononanoate synthase | L-alanine + H+ + Pimeloyl-CoA <=> 8-Amino-7-oxononanoate + CO2 + CoA | cytoplasm | 2.3.1.47 | CJU80_RS20600 | -
adenosylmethionine-8-amino-7-oxononanoate transaminase | 8-Amino-7-oxononanoate + S-Adenosyl-L-methionine <=> S-Adenosyl-4-methylthio-2-oxobutanoate + 7,8-Diaminononanoate | cytoplasm | 2.6.1.62 | CJU80_RS21935 | -
dethiobiotin synthase | ATP + CO2 + 7,8-Diaminononanoate => ADP + Dethiobiotin + 3 H+ + phosphate | cytoplasm | 6.3.3.3 | CJU80_RS20615 | -
Biotin synthase | S-Adenosyl-L-methionine + Dethiobiotin + Sulfur => Biotin + 5-Deoxyadenosine + H+ + L-methionine | cytoplasm | 2.8.1.6 | CJU80_RS20595 | -
biotin-carboxyl-carrier-protein:carbon-dioxide ligase (ADP-forming) | Holocarboxylase (biotin covalent bound to Lys residue of apoC) + ATP + Bicarbonate => ADP + Carboxybiotin-carboxyl-carrier protein + H+ + phosphate | cytoplasm | - | CJU80_RS23550 and CJU80_RS23555 and CJU80_RS16095 and unknown gene | -

Genes: CJU80_RS21935, CJU80_RS20600, CJU80_RS23550, CJU80_RS23555, CJU80_RS16095, CJU80_RS20595, CJU80_RS20615